Lactobacillus parabrevis ATCC 53295 (Tjmoutinho/Lactobacillus): genome-scale metabolic model of Levilactobacillus parabrevis ATCC 53295
File 1267003.4.xml in the GitHub repository Tjmoutinho/Lactobacillus.

The model has 999 reactions, 1055 metabolites and 499 genes. Metabolites by compartment: cytosol 958, extracellular 97.
The model file names no subsystems; reactions are grouped by the subsystem or pathway that their identifiers have in BiGG, VMH, KEGG or MetaCyc, so a group may be only a fragment of its pathway.

Subsystems (reactions, genes):
- Reactions with no subsystem: 303, 201
- Transport: 102, 86
- Exchange and demand reactions: 98, 0
- Purine metabolism: 55, 37
- Pyrimidine metabolism: 42, 31
- Glycolysis / Gluconeogenesis: 18, 26
- Porphyrin and chlorophyll metabolism: 18, 4
- Pentose and glucuronate interconversions: 15, 23
- Amino sugar and nucleotide sugar metabolism: 15, 15
- Pentose phosphate pathway: 15, 22
- Fatty acid elongation: 13, 2
- Pantothenate and CoA biosynthesis: 11, 6
- Glycine, serine and threonine metabolism: 11, 10
- Nicotinate and nicotinamide metabolism: 11, 12
- Starch and sucrose metabolism: 9, 16
- Alanine, aspartate and glutamate metabolism: 9, 8
- Galactose metabolism: 9, 7
- Terpenoid backbone biosynthesis: 9, 10
- Glycerophospholipid metabolism: 9, 10
- Pyruvate metabolism: 9, 12
- Primary bile acid biosynthesis: 8, 4
- Arginine and proline metabolism: 8, 6
- One carbon pool by folate: 8, 5
- Peptidoglycan biosynthesis: 7, 5
- Thiamine metabolism: 7, 8
- Ubiquinone and other terpenoid-quinone biosynthesis: 7, 1
- Anthocyanin biosynthesis: 6, 1
- Valine, leucine and isoleucine degradation: 6, 2
- Glyoxylate and dicarboxylate metabolism: 6, 5
- Propanoate metabolism: 6, 7
- Glutathione metabolism: 5, 6
- Cysteine and methionine metabolism: 5, 6
- Vitamin B6 metabolism: 5, 2
- Fructose and mannose metabolism: 5, 7
- Glycerolipid metabolism: 4, 8
- Atrazine degradation: 4, 3
- Retinol metabolism: 4, 5
- Histidine metabolism: 4, 4
- Benzoate degradation: 3, 4
- alpha-Linolenic acid metabolism: 3, 1
- Taurine and hypotaurine metabolism: 3, 4
- Fatty Acid Degradation: 3, 6
- Lysine biosynthesis: 3, 0
- Streptomycin biosynthesis: 3, 4
- Drug metabolism - cytochrome P450: 3, 4
- D-Glutamine and D-glutamate metabolism: 3, 7
- Methane metabolism: 2, 3
- beta-Alanine metabolism: 2, 2
- Inositol phosphate metabolism: 2, 1
- Phenylalanine metabolism: 2, 2
- Steroid biosynthesis: 2, 1
- Sphingolipid metabolism: 2, 3
- Riboflavin metabolism: 2, 1
- Arachidonic acid metabolism: 2, 1
- Ether lipid metabolism: 2, 1
- Lysine degradation: 2, 1
- Chloroalkane and chloroalkene degradation: 2, 4
- sophoraflavanone G biosynthesis: 2, 2
- Naphthalene degradation: 2, 4
- Geraniol degradation: 2, 2
- Carbon fixation in photosynthetic organisms: 2, 3
- D-Alanine metabolism: 2, 2
- Carotenoid biosynthesis: 2, 2
- Tyrosine metabolism: 2, 6
- Folate biosynthesis: 2, 1
- Fatty acid biosynthesis: 2, 0
- superpathway of chorismate metabolism: 2, 0
- Biosynthesis of siderophore group nonribosomal peptides: 1, 2
- S-adenosyl-L-methionine cycle I: 1, 1
- superpathway of (Kdo)2-lipid A biosynthesis: 1, 1
- (aminomethyl)phosphonate degradation: 1, 1
- Phosphonate and phosphinate metabolism: 1, 1
- 2-deoxy-D-glucose 6-phosphate degradation: 1, 1
- pyruvate fermentation to opines: 1, 1
- L-proline biosynthesis II (from arginine): 1, 3
- poly(ribitol phosphate) wall teichoic acid biosynthesis I (B. subtilis): 1, 2
- fructan biosynthesis: 1, 1
- glycerol degradation I: 1, 2
- citrate lyase activation: 1, 1
- Clavulanic acid biosynthesis: 1, 2
- acetyl-CoA fermentation to butanoate II: 1, 1
- Synthesis and degradation of ketone bodies: 1, 1
- Phenylalanine, tyrosine and tryptophan biosynthesis: 1, 1
- 1,3-propanediol biosynthesis (engineered): 1, 1
- Lipoic acid metabolism: 1, 2
- succinoglycan biosynthesis: 1, 1
- Selenocompound metabolism: 1, 2
- Flavone and flavonol biosynthesis: 1, 1
- Butanoate metabolism: 1, 1
- rubber biosynthesis: 1, 1
- Nitrogen metabolism: 1, 1
- heterolactic fermentation: 1, 2
- ATP biosynthesis: 1, 5
- Citrate cycle (TCA cycle): 1, 1
- Lipopolysaccharide biosynthesis: 1, 1
- superpathway of methylglyoxal degradation: 1, 2
- aerobic respiration I (cytochrome c): 1, 1
- dibenzothiophene desulfurization: 1, 1
- Toluene degradation: 1, 1
- Cyanoamino acid metabolism: 1, 1
- ophiobolin F biosynthesis: 1, 1
- Metabolism of xenobiotics by cytochrome P450: 1, 4
- Ascorbate and aldarate metabolism: 1, 1
- Glycosphingolipid biosynthesis - ganglio series: 1, 1
- Drug metabolism - other enzymes: 1, 1
- C5-Branched dibasic acid metabolism: 1, 1
- sedoheptulose bisphosphate bypass: 1, 2
- pentose phosphate pathway (oxidative branch) I: 1, 1
- superpathway of pentose and pentitol degradation: 1, 1
- L-isoleucine degradation I: 1, 0
- Sulfur metabolism: 1, 0
- glycine betaine biosynthesis IV (from glycine): 1, 0
- enterobacterial common antigen biosynthesis: 1, 0
- L-leucine degradation I: 1, 0

Biomass reaction GramPositiveBiomass auto biomass: 41.2914 ATP + 0.00793966 NAD + 0.00793966 NADP + 0.00793966 CoA + 0.00793966 FAD + 0.00793966 Pyridoxal phosphate + 0.00793966 S-Adenosyl-L-methionine + 0.261005 L-Glutamate + 0.00793966 Heme + 0.00793966 Mn2+ + 0.409331 Glycine + 0.00793966 Zn2+ + 0.267561 L-Alanine + 0.0424026 GTP + 0.323695 L-Lysine + 0.148326 L-Aspartate + 0.00793966 GSH + 0.00793966 Sulfate + 0.193398 L-Arginine + 0.0261242 CTP + 0.261005 L-Glutamine + 0.216753 L-Serine + 0.00793966 TPP + 0.00793966 Cu2+ + 0.113498 L-Methionine + 0.0282247 UTP + 0.00793966 Ca2+ + 0.0544956 L-Tryptophan + 0.176189 L-Phenylalanine + 41.257 H+ + 0.11104 L-Tyrosine + 0.056954 L-Cysteine + 0.00793966 Tetrahydrofolate + 0.00793966 Cl- + 0.34746 L-Leucine + 0.0136921 dATP + 0.00793966 Putrescine + 0.0819482 L-Histidine + 0.161028 L-Proline + 0.148326 L-Asparagine + 0.00793966 Co2+ + 0.307716 L-Valine + 0.186842 L-Threonine + 0.00793966 Calomide + 0.00793966 10-Formyltetrahydrofolate + 0.00793966 K+ + 0.00793966 Riboflavin + 0.0131815 dGTP + 0.00793966 Mg + 0.00793966 Spermidine + 0.270429 L-Isoleucine + 0.00793966 5-Methyltetrahydrofolate + 0.0131815 dCTP + 0.0136921 TTP + 0.00793966 Siroheme + 0.00180606 Bactoprenyl diphosphate + 0.00793966 Fe2+ + 0.00793966 fe3 + 0.00180606 tcam + 0.00793966 ACP + 0.00793966 2-Demethylmenaquinone 8 + 0.00793966 Menaquinone 8 + 0.00858713 phosphatidylethanolamine dioctadecanoyl + 0.00858713 Phosphatidylglycerol dioctadecanoyl + 0.00793966 Ubiquinone-8 + 0.00180606 Peptidoglycan polymer (n subunits) + 0.00180606 glycerol teichoic acid (n=45), linked, unsubstituted + 0.00180606 glycerol teichoic acid (n=45), linked, D-ala substituted + 0.00180606 glycerol teichoic acid (n=45), linked, glucose substituted + 0.00858713 Diisoheptadecanoylphosphatidylethanolamine + 0.00858713 Dianteisoheptadecanoylphosphatidylethanolamine + 0.00858713 Diisoheptadecanoylphosphatidylglycerol + 0.00858713 Dianteisoheptadecanoylphosphatidylglycerol + 0.00180606 Stearoyllipoteichoic acid (n=24), linked, unsubstituted + 0.00180606 Isoheptadecanoyllipoteichoic acid (n=24), linked, unsubstituted + 0.00180606 Anteisoheptadecanoyllipoteichoic acid (n=24), linked, unsubstituted + 0.00180606 Stearoyllipoteichoic acid (n=24), linked, glucose substituted + 0.00180606 Isoheptadecanoyllipoteichoic acid (n=24), linked, glucose substituted + 0.00180606 Anteisoheptadecanoyllipoteichoic acid (n=24), linked, glucose substituted + 0.00180606 Stearoyllipoteichoic acid (n=24), linked, N-acetyl-D-glucosamine + 0.00180606 Isoheptadecanoyllipoteichoic acid (n=24), linked, N-acetyl-D-glucosamine + 0.00180606 Anteisoheptadecanoyllipoteichoic acid (n=24), linked, N-acetyl-D-glucosamine + 0.00180606 Stearoyllipoteichoic acid (n=24), linked, D-alanine substituted + 0.00180606 Isoheptadecanoyllipoteichoic acid (n=24), linked, D-alanine substituted + 0.00180606 Anteisoheptadecanoyllipoteichoic acid (n=24), linked, D-alanine substituted + 0.00858713 Stearoylcardiolipin (B. subtilis) + 0.00858713 Isoheptadecanoylcardiolipin (B. subtilis) + 0.00858713 Anteisoheptadecanoylcardiolipin (B. subtilis) + Protein biosynthesis + DNA replication + RNA transcription => 45.354 H2O + 41.257 ADP + 41.2491 Phosphate + 0.184894 PPi + 0.00793966 Dimethylbenzimidazole + 0.00793966 Cobinamide + Biomass + 0.00793966 apo-ACP + 0.00722423 Peptidoglycan polymer (n-1 subunits)